Novobiocin biosynthesis in Treponema brennaborense (strain DSM 12168 / CIP 105900 / DD5/3)
Subsystem of Path2Models BMID000000140286, a genome-scale metabolic model of Treponema brennaborense (strain DSM 12168 / CIP 105900 / DD5/3). It holds 2 reactions and 5 genes.
The model assigns no subsystems; reactions are grouped by the KEGG pathway of their KEGG reaction, so a group may be only a fragment of its pathway. Arrows are two-way because the pipeline did not curate directions.

1. L-tyrosine:2-oxoglutarate aminotransferase, EC 2.6.1.1, 2.6.1.5, 2.6.1.57, 2.6.1.9
   2-oxoglutarate + L-tyrosine zwitterion ⇌ 3-(4-hydroxyphenyl)pyruvate + L-glutamate  (intracellular)
   Genes: Trebr_1512 or Trebr_0668 or Trebr_1638
   KEGG R00734

2. Prephenate:NAD+ oxidoreductase(decarboxylating), EC 1.3.1.12, 1.3.1.43, 1.3.1.52
   prephenate + NAD(+) ⇌ NADH(2-) + CO(2) + 3-(4-hydroxyphenyl)pyruvate  (intracellular)
   Genes: Trebr_0841 or MetaCyc_GHVD_857_MONOMER
   KEGG R01728

Genes: Trebr_1512, Trebr_0668, Trebr_1638, Trebr_0841, MetaCyc_GHVD_857_MONOMER